AGORA2 Enterococcus faecium E1904, a genome-scale metabolic model of Enterococcus faecium E1904: subsystems with one or two reactions

Benzoate degradation
1. 4-oxalocrotonate tautomerase (2HMCOXT), EC 5.3.2.6
   2-Hydroxymuconate ⇌ 4-Oxalocrotonate  (cytosol)
   Genes: OK7_RS20295
2. 4-carboxymuconolactone decarboxylase (CMLDC), EC 4.1.1.44
   2-Carboxy-2,5-dihydro-5-oxofuran-2-acetate + proton → 5-Oxo-4,5-dihydrofuran-2-acetate + Carbon dioxide  (cytosol)
   Genes: OK7_RS16280

Methane metabolism
1. 6-phospho-3-hexuloisomerase (6P3HXI), EC 5.3.1.27
   D-arabino-6-Phospho-hex-3-ulose ⇌ D-Fructose 6-phosphate  (cytosol)
   Genes: OK7_RS12440

Butanoate metabolism
1. acetolactate decarboxylase (ACLDC), EC 4.1.1.5
   (S)-2-Acetolactate + proton → (R)-Acetoin + Carbon dioxide  (cytosol)
   Genes: OK7_RS16150
2. acetoin dehydrogenase complex (ACTNDH), EC 2.3.1.190
   (R)-Acetoin + Coenzyme A + Nicotinamide adenine dinucleotide ⇌ Acetaldehyde + Acetyl-CoA + proton + Nicotinamide adenine dinucleotide - reduced  (cytosol)

Fatty acid oxidation
1. Acetyl Coenzyme A Acp Transacylase (ACOATA), EC 2.3.1.38
   acyl carrier protein + Acetyl-CoA ⇌ Acetyl-ACP + Coenzyme A  (cytosol)
   Genes: OK7_RS20185 and OK7_RS20205
2. Malonyl Coenzyme A-Acp Transacylase (MCOATA), EC 2.3.1.85
   acyl carrier protein + Malonyl-CoA ⇌ Coenzyme A + Malonyl-[acyl-carrier protein]  (cytosol)
   Genes: OK7_RS20195

Phosphonate and phosphinate metabolism
1. 2 aminoethylphosphonate pyruvate transaminase (AEPPT), EC 2.6.1.37
   (2-Aminoethyl)phosphonate + Pyruvate → L-alanine + Phosphonoacetaldehyde  (cytosol)
   Genes: OK7_RS16715

Ascorbate and aldarate metabolism
1. L-ascorbate 6-phosphate lactonase (ASCBPL), EC 3.1.1.-
   L-ascorbate-6-phosphate + Water → 3-keto-L-gulonate-6-phosphate + proton  (cytosol)
   Genes: OK7_RS09910

Beta-alanine metabolism
1. Aspartate 1-Decarboxylase (ASP1DC), EC 4.1.1.11, 4.1.1.15
   L-aspartate + proton → beta-alanine + Carbon dioxide  (cytosol)
   Genes: 1138915.3.2625.peg

Biotin metabolism
1. biotin-carboxyl-carrier-protein:carbon-dioxide ligase (ADP-forming) (BTNCLi)
   Holocarboxylase (biotin covalent bound to Lys residue of apoC) + ATP + Bicarbonate → ADP + Carboxybiotin-carboxyl-carrier protein + proton + hydrogenphosphate  (cytosol)
   Genes: OK7_RS20210 and unknown gene and OK7_RS17775 and OK7_RS20220

Heme synthesis
1. Coproporphyrinogen Oxidase (O2 Required) (CPPPGO), EC 1.3.3.3
   Coproporphyrinogen III + 2 proton + O2 → 2 Carbon dioxide + 2 Water + Protoporphyrinogen IX  (cytosol)
   Genes: OK7_RS16895

Nucleotide sugar metabolism
1. Glucose-1-Phosphate Thymidylyltransferase (G1PTT), EC 2.7.7.24
   dTTP + D-Glucose 1-phosphate + proton → dTDP-glucose(2-) + Diphosphate  (cytosol)
   Genes: OK7_RS19890
2. DTDPglucose 4, 6-Dehydratase (TDPGDH), EC 4.2.1.46
   dTDP-glucose(2-) → dTDP-4-dehydro-6-deoxy-alpha-D-glucose(2-) + Water  (cytosol)
   Genes: OK7_RS19900

Urea cycle
1. L-Glutamate 5-Semialdehyde Dehydratase (Spontaneous) (G5SADs)
   L-Glutamate 5-semialdehyde → 1-Pyrroline-5-carboxylate + Water + proton  (cytosol)
2. ornithine carbamoyltransferase (OCBT), EC 2.1.3.3
   Carbamoyl phosphate + Ornithine ⇌ L-citrulline + proton + hydrogenphosphate  (cytosol)
   Genes: 1138915.3.1223_21.peg

Heparan sulfate degradation
1. B-galactosidase (Lactulose) (GALASE_LACTL)
   Water + Lactulose → D-Fructose + D-Galactose  (cytosol)
   Genes: 1138915.3.1327_13.peg or 1138915.3.1328_14.peg or 1138915.3.3115_16.peg

tRNA Charging
1. Glutamyl-tRNA synthetase (GLUTRS), EC 6.1.1.17
   ATP + L-glutamate + tRNA (Glu) → AMP + L-Glutamyl-tRNA(Glu) + Diphosphate  (cytosol)
   Genes: OK7_RS18285

Lipopolysaccharide biosynthesis
1. D-glycero-D-manno-heptose 1,7-bisphosphate phosphatase (GMHEPPA), EC 3.1.3.82, 3.1.3.83
   D-Glycero-D-manno-heptose 1,7-bisphosphate + Water → D-Glycero-D-manno-heptose 1-phosphate + hydrogenphosphate  (cytosol)
   Genes: OK7_RS11340
2. dTDP-4-dehydrorhamnose reductase, reversible (TDPDRRr), EC 1.1.1.133
   dTDP-4-dehydro-6-deoxy-L-mannose(2-) + proton + Nicotinamide adenine dinucleotide phosphate - reduced ⇌ dTDP-L-rhamnose + Nicotinamide adenine dinucleotide phosphate  (cytosol)
   Genes: OK7_RS19905

Miscellaneous
1. Carboxylic Acid Dissociation (H2CO3D), EC 4.2.1.1
   Carbon dioxide + Water ⇌ proton + Bicarbonate  (cytosol)

Histidine metabolism
1. histidinol-phosphatase (HISTP), EC 3.1.3.15
   Water + L-Histidinol phosphate → L-Histidinol + hydrogenphosphate  (cytosol)
   Genes: 1138915.3.2151_11.peg

Selenoamino acid metabolism
1. Cystathionine Gamma-Lyase (HMR_7137), EC 4.4.1.1
   Water + selenomethionine ⇌ 2-Oxobutanoate + Methaneselenol + Ammonium  (cytosol)
   Genes: 1138915.3.1008.peg

Biosynthesis of siderophore group nonribosomal peptides
1. isochorismatase (ICHORT), EC 3.3.2.1
   Water + Isochorismate → 2,3-Dihydro-2,3-dihydroxybenzoate + Pyruvate  (cytosol)
   Genes: OK7_RS15075 or OK7_RS07470

Aminophosphonate metabolism
1. phosphonoacetaldehyde hydrolase (PACTH), EC 3.11.1.1
   Water + Phosphonoacetaldehyde → Acetaldehyde + hydrogenphosphate  (cytosol)
   Genes: OK7_RS16705 or OK7_RS16710

Oxidative phosphorylation
1. Inorganic Diphosphatase (PPA), EC 3.6.1.1
   Water + Diphosphate → proton + 2 hydrogenphosphate  (cytosol)
   Genes: OK7_RS09295

Lipoate metabolism
1. RE1944 (RE1944C), EC 2.3.1.65
   ATP + Lipoate ⇌ lipoyl-AMP(1-) + Diphosphate  (cytosol)
   Genes: OK7_RS22400

Others
1. Peptide-methionine thioredoxin-disulfide S-oxidoreductase (TRDOXOX)
   Water + Peptide-L-methionine + Oxidized thioredoxin ⇌ Peptide-L-methionine (R)-S-oxide + Reduced thioredoxin  (cytosol)
   Genes: OK7_RS11950

Sulfur metabolism
1. Thioredoxin reductase (EC 1.8.1.9) (TRDRr)
   proton + Nicotinamide adenine dinucleotide phosphate - reduced + Oxidized thioredoxin ⇌ Nicotinamide adenine dinucleotide phosphate + Reduced thioredoxin  (cytosol)
   Genes: OK7_RS13330 or OK7_RS21095

Glyoxylate and dicarboxylate metabolism
1. tartronate semialdehyde reductase irreversible (TRSAR)
   2-Hydroxy-3-oxopropanoate + proton + Nicotinamide adenine dinucleotide - reduced → D-glycerate + Nicotinamide adenine dinucleotide  (cytosol)
   Genes: OK7_RS20165
2. tartronate semialdehyde reductase, NADP (TRSARry), EC 1.1.1.60
   2-Hydroxy-3-oxopropanoate + proton + Nicotinamide adenine dinucleotide phosphate - reduced ⇌ D-glycerate + Nicotinamide adenine dinucleotide phosphate  (cytosol)
   Genes: OK7_RS20165

Unassigned
1. ATP:(R)-Glycerate 3-Phosphotransferase Ec:2.7.1.31 (r0339)
   ATP + D-glycerate → 3-Phospho-D-glycerate + ADP + proton  (cytosol)
   Genes: OK7_RS14440 or OK7_RS17240 or OK7_RS17860